Lysine biosynthesis in Butyrivibrio crossotus DSM 2876
Subsystem of EMBL GEMs Butyrivibrio crossotus DSM 2876, a genome-scale metabolic model of Butyrivibrio crossotus DSM 2876. It holds 3 reactions and 1 gene.
The model file names no subsystems; reactions are grouped by the subsystem or pathway that their identifiers have in BiGG, VMH, KEGG or MetaCyc, so a group may be only a fragment of its pathway.

reaction | equation | compartment | EC | gene rule | PMID
L-2,3,4,5-tetrahydrodipicolinate N2-acetyltransferase | Acetyl-CoA + H2O + 2,3,4,5-Tetrahydrodipicolinate → CoA + N-Acetyl-L-2-amino-6-oxopimelate | cytosol | 2.3.1.89 | - | -
E N-acetyl-L,L-diaminopimelate aminotransferase | L-Glutamate + N-Acetyl-L-2-amino-6-oxopimelate ⇌ 2-Oxoglutarate + N6-Acetyl-LL-2,6-diaminoheptanedioate | cytosol | 2.6.1.- | WP_081445391.1 | -
N-acetyl-L,L-diaminopimelate deacetylase | H2O + N6-Acetyl-LL-2,6-diaminoheptanedioate ⇌ LL-2,6-Diaminoheptanedioate + Acetate | cytosol | 3.5.1.47 | - | -